LPL_RA7 (Devlin-Moyer/macaw), a genome-scale metabolic model of Lactiplantibacillus plantarum WCFS1: subsystems with one or two reactions (part 3 of 4)

- isopentenyl diphosphate + (2E,6E)-farnesyl diphosphate => geranylgeranyl diphosphate + diphosphate in the system. geranylgeranyl diohosphate synthase;geranylgeranyl diphosphate synthase;farnesyltranstransferase;geranylgeranyl pyrophosphate synthase;omega,E,E,E-geranyl-geranyl diphosphate synthase;fusicoccadiene synthase (EC 2.5.1.29), encoded by lp_1602.
Subsystem: fusicoccin A biosynthesis

- isopentenyl diphosphate + (2E,6E)-farnesyl diphosphate => geranylgeranyl diphosphate + diphosphate in the system. geranylgeranyl diohosphate synthase;geranylgeranyl diphosphate synthase;farnesyltranstransferase;geranylgeranyl pyrophosphate synthase;omega,E,E,E-geranyl-geranyl diphosphate synthase;fusicoccadiene synthase (EC 2.5.1.29), encoded by lp_1602.
Subsystem: brassicicene C biosynthesis

- isopentenyl diphosphate + (2E,6E)-farnesyl diphosphate => geranylgeranyl diphosphate + diphosphate in the system. geranylgeranyl diohosphate synthase;geranylgeranyl diphosphate synthase;farnesyltranstransferase;geranylgeranyl pyrophosphate synthase;omega,E,E,E-geranyl-geranyl diphosphate synthase;fusicoccadiene synthase (EC 2.5.1.29), encoded by lp_1602.
Subsystem: geranylgeranyl diphosphate biosynthesis

- isopentenyl diphosphate + (2E,6E)-farnesyl diphosphate => geranylgeranyl diphosphate + diphosphate in the system. geranylgeranyl diohosphate synthase;geranylgeranyl diphosphate synthase;farnesyltranstransferase;geranylgeranyl pyrophosphate synthase;omega,E,E,E-geranyl-geranyl diphosphate synthase;fusicoccadiene synthase (EC 2.5.1.29), encoded by lp_1602.
Subsystem: plaunotol biosynthesis

- 4-amino-2-methyl-5-(diphosphomethyl)pyrimidine + 2-(2-carboxy-4-methylthiazol-5-yl)ethyl phosphate + 2 H+ => CO2 + diphosphate + thiamine phosphate in the system. thiamine phosphate synthase;thiamine-phosphate diphosphorylase (EC 2.5.1.3), encoded by lp_0115.
- ATP + thiamine => AMP + H+ + thiamine diphosphate in the system. thiamine pyrophosphokinase (EC 2.7.6.2), encoded by lp_1622.
Subsystem: thiamine diphosphate biosynthesis III (Staphylococcus)

- 4-amino-2-methyl-5-(diphosphomethyl)pyrimidine + 2-(2-carboxy-4-methylthiazol-5-yl)ethyl phosphate + 2 H+ => CO2 + diphosphate + thiamine phosphate in the system. thiamine phosphate synthase;thiamine-phosphate diphosphorylase (EC 2.5.1.3), encoded by lp_0115.
Subsystem: thiamine diphosphate biosynthesis II (Bacillus)

- (R)-3-Hydroxydecanoyl-[acyl-carrier protein] => O-(S-2E-decenoylpantetheine-4'-phosphoryl)-L-serine residue + H2O in the system. (R)-3-hydroxydecanoyl-[acp] dehydratase;(3R)-3-hydroxydecanoyl-[acp] dehydratase;(3R)-3-hydroxydecanoyl-[acyl-carrier protein] dehydratase;3-hydroxydecanoyl-[acyl-carrier-protein] dehydratase;(R)3-hydroxydecenoyl-[acp]-[acyl-carrier protein]hydro-lyase (trans-Delta2-decenoyl-[acyl-carrier-protein]-forming);3-hydroxydecanoyl-[acp] dehydrase (EC 2.3.1.86, 2.3.1.85, 4.2.1.59), encoded by lp_1670.
Subsystem: palmitate biosynthesis I (animals and fungi)

- benzyl alcohol + NAD+ <=> benzaldehyde + NADH + H+ in the system. benzyl alcohol dehydrogenase (EC 1.1.1.90), encoded by lp_3054.
Subsystem: salicin biosynthesis

- benzyl alcohol + NAD+ <=> benzaldehyde + NADH + H+ in the system. benzyl alcohol dehydrogenase (EC 1.1.1.90), encoded by lp_3054.
Subsystem: salicortin biosynthesis

- benzyl alcohol + NAD+ <=> benzaldehyde + NADH + H+ in the system. benzyl alcohol dehydrogenase (EC 1.1.1.90), encoded by lp_3054.
Subsystem: toluene degradation to benzoate

- acetoacetyl-CoA + acetyl-CoA + H2O <=> (S)-3-hydroxy-3-methylglutaryl-CoA + CoA + H+ in the system. hydroxymethylglutaryl-CoA synthase;hydroxymethyl glutaryl-CoA synthase;hydroxymethylglutaryl CoA synthase (EC 2.3.3.10), encoded by lp_2067.
Subsystem: ferrichrome A biosynthesis

- O-phospho-L-homoserine + H2O => phosphate + L-threonine in the system. threonine synthase (EC 4.2.3.1), encoded by lp_2758.
Subsystem: L-threonine biosynthesis

- N-acetyl-D-mannosamine 6-phosphate <=> N-Acetyl-D-glucosamine 6-phosphate in the system. N-acetylmannosamine-6-phosphate 2-epimerase (EC 5.1.3.9), encoded by lp_3571.
- Neu5Ac <=> N-Acetyl-D-mannosamine + pyruvate in the system. N-acetylneuraminate lyase (EC 4.1.3.3), encoded by lp_3568.
Subsystem: N-acetylneuraminate and N-acetylmannosamine degradation I

- undecaprenyldiphospho-N-acetylmuramoyl-L-alanyl-gamma-D-glutamyl-meso-2,6-diaminopimeloyl-D-alanyl-D-alanine + UDP-N-acetyl-alpha-D-glucosamine <=> ditrans,octacis-undecaprenyldiphospho-N-acetyl-(N-acetylglucosaminyl)muramoyl-L-alanyl-gamma-D-glutamyl-meso-2,6-diaminopimeloyl-D-alanyl-D-alanine + H+ + UDP in the system. N-acetylglucosaminyl transferase (EC 2.4.1.227), encoded by lp_2196.
Subsystem: peptidoglycan biosynthesis I (meso-diaminopimelate containing)

- beta-D-ribopyranose <=> beta-D-ribofuranose in the system. D-ribose pyranase (EC 5.4.99.62), encoded by lp_3659.
- ATP + alpha-D-ribofuranose => ADP + alpha-D-ribose 5-phosphate + H+ in the system. ribokinase (EC 2.7.1.15), encoded by lp_0500 or lp_2251 or lp_3660.
Subsystem: ribose degradation

- ATP + L-aspartate + L-citrulline => AMP + L-arginino-succinate + diphosphate + H+ in the system. argininosuccinate synthase;arginosuccinate synthetase (EC 6.3.4.5), encoded by lp_0775.
- L-arginino-succinate <=> L-arginine + fumarate in the system. argininosuccinate lyase;argininosuccinase (EC 4.3.2.1), encoded by lp_0776.
Subsystem: nitric oxide biosynthesis II (mammals)

- D-sorbitol 6-phosphate + NAD+ <=> 6-O-phosphonato-D-fructose + NADH + H+ in the system. sorbitol-6-phosphate 2-dehydrogenase (EC 1.1.1.140), encoded by lp_3623 or lp_3657.
Subsystem: D-sorbitol degradation II

- D-sorbitol 6-phosphate + NAD+ <=> 6-O-phosphonato-D-fructose + NADH + H+ in the system. sorbitol-6-phosphate 2-dehydrogenase (EC 1.1.1.140), encoded by lp_3623 or lp_3657.
Subsystem: L-sorbose degradation

- 2-Oxo-carboxylates + L-methionine => Amino-Acids-20 + 4-(methylthio)-2-oxobutanoate in the system. methionine-glutamine aminotransferase;methionine-oxo-acid transaminase;methionine transaminase (EC 2.6.1.88), encoded by lp_0339.
- 5-(methylthio)-2-oxopentanoate + Amino-Acids-20 <=> 2-Oxo-carboxylates + L-homomethionine in the system. 2-oxo-5-methylthiopentanoate aminotransferase, encoded by lp_2390.
Subsystem: L-homomethionine biosynthesis

- 2-Oxo-carboxylates + L-methionine => Amino-Acids-20 + 4-(methylthio)-2-oxobutanoate in the system. methionine-glutamine aminotransferase;methionine-oxo-acid transaminase;methionine transaminase (EC 2.6.1.88), encoded by lp_0339.
Subsystem: ethylene biosynthesis III (microbes)

- 2-Oxo-carboxylates + L-methionine => Amino-Acids-20 + 4-(methylthio)-2-oxobutanoate in the system. methionine-glutamine aminotransferase;methionine-oxo-acid transaminase;methionine transaminase (EC 2.6.1.88), encoded by lp_0339.
Subsystem: dimethylsulfoniopropanoate biosynthesis III (algae)

- S-methyl-L-methionine + L-homocysteine => 2 L-methionine + H+ in the system. homocysteine S-methyltransferase;S-methylmethionine homocysteine methyltransferase;S-methylmethionine:homocysteine S-methyltransferase (EC 2.1.1.10), encoded by lp_1298.
Subsystem: L-methionine salvage from L-homocysteine

- S-methyl-L-methionine + L-homocysteine => 2 L-methionine + H+ in the system. homocysteine S-methyltransferase;S-methylmethionine homocysteine methyltransferase;S-methylmethionine:homocysteine S-methyltransferase (EC 2.1.1.10), encoded by lp_1298.
Subsystem: S-methyl-L-methionine cycle

- 4 ATP + (3R)-3-amino-4-phenylbutan-2-one-[NRPS-pcp] + L-ornithine + L-leucine + L-proline + L-valine => 4 AMP + 5-amino-2-(2-{[1-(2-amino-3-phenylpropanoyl)pyrrolidin-2-yl]formamido}-3-methylbutanamido)-N-(5-methyl-2-oxohexan-3-yl)pentanamide-[acp] + 4 diphosphate + 4 H+ in the system. D-phenylalanyl-L-prolyl-L-valyl-L-ornithyl-L-leucyl-[NRPS-pcp] synthetase, encoded by lp_0578.
- 2 5-amino-2-(2-{[1-(2-amino-3-phenylpropanoyl)pyrrolidin-2-yl]formamido}-3-methylbutanamido)-N-(5-methyl-2-oxohexan-3-yl)pentanamide-[acp] => gramicidin S + 2 ACP + 2 H+ in the system. gramicidin S synthase, encoded by lp_0578.
Subsystem: gramicidin S biosynthesis

- dimethylallyl diphosphate + isopentenyl diphosphate <=> geranyl diphosphate + diphosphate in the system. dimethylallyltranstransferase;geranyl diphosphate synthase;geranylpyrophosphate synthase;geranyl pyrophosphate synthase;dimethylallyltransferase (EC 2.5.1.1), encoded by lp_1602.
Subsystem: (3R)-linalool biosynthesis

- dimethylallyl diphosphate + isopentenyl diphosphate <=> geranyl diphosphate + diphosphate in the system. dimethylallyltranstransferase;geranyl diphosphate synthase;geranylpyrophosphate synthase;geranyl pyrophosphate synthase;dimethylallyltransferase (EC 2.5.1.1), encoded by lp_1602.
Subsystem: viridicatumtoxin biosynthesis

- dimethylallyl diphosphate + isopentenyl diphosphate <=> geranyl diphosphate + diphosphate in the system. dimethylallyltranstransferase;geranyl diphosphate synthase;geranylpyrophosphate synthase;geranyl pyrophosphate synthase;dimethylallyltransferase (EC 2.5.1.1), encoded by lp_1602.
Subsystem: ipsdienol biosynthesis

- dimethylallyl diphosphate + isopentenyl diphosphate <=> geranyl diphosphate + diphosphate in the system. dimethylallyltranstransferase;geranyl diphosphate synthase;geranylpyrophosphate synthase;geranyl pyrophosphate synthase;dimethylallyltransferase (EC 2.5.1.1), encoded by lp_1602.
Subsystem: linalool biosynthesis I

- dimethylallyl diphosphate + isopentenyl diphosphate <=> geranyl diphosphate + diphosphate in the system. dimethylallyltranstransferase;geranyl diphosphate synthase;geranylpyrophosphate synthase;geranyl pyrophosphate synthase;dimethylallyltransferase (EC 2.5.1.1), encoded by lp_1602.
Subsystem: (3S)-linalool biosynthesis

- dimethylallyl diphosphate + isopentenyl diphosphate <=> geranyl diphosphate + diphosphate in the system. dimethylallyltranstransferase;geranyl diphosphate synthase;geranylpyrophosphate synthase;geranyl pyrophosphate synthase;dimethylallyltransferase (EC 2.5.1.1), encoded by lp_1602.
Subsystem: geranyl diphosphate biosynthesis

- 2-phospho-D-glycerate <=> phosphoenolpyruvate + H2O in the system. enolase;phosphoglycerate enolase;phosphopyruvate hydratase (EC 4.2.1.11), encoded by lp_0792 or lp_1920.
- ADP + phosphoenolpyruvate + H+ => ATP + pyruvate in the system. pyruvate kinase (EC 2.7.1.40), encoded by lp_1897.
Subsystem: photosynthetic 3-hydroxybutanoate biosynthesis (engineered)

- 2-phospho-D-glycerate <=> phosphoenolpyruvate + H2O in the system. enolase;phosphoglycerate enolase;phosphopyruvate hydratase (EC 4.2.1.11), encoded by lp_0792 or lp_1920.
Subsystem: ethylene biosynthesis V (engineered)

- melibiose + H2O => Galactose + D-Glucose in the system. alpha-galactosidase;melibiose alpha-galactosidase (EC 3.2.1.22), encoded by lp_3485. PMID 5418105, 976079.
Subsystem: melibiose degradation

- N-acetyl-L-glutamate 5-semialdehyde + NADP+ + phosphate <=> N-acetylglutamyl-phosphate + NADPH + H+ in the system. N-acetylglutamylphosphate reductase;N-acetyl-gamma-glutamyl-phosphate reductase (EC 1.2.1.38), encoded by lp_0528.
- N-acetyl-L-glutamate + ATP <=> ADP + N-acetylglutamyl-phosphate in the system. acetylglutamate kinase (EC 2.7.2.8), encoded by lp_0530.
Subsystem: L-ornithine biosynthesis I

- acetaldehyde + H+ + pyruvate => ACTN + CO2 in the system. pyruvate decarboxylase;acetoin synthesis, encoded by lp_0849 or lp_0852 or lp_2629 or lp_3587 or lp_3589. PMID 8424670.
Subsystem: pyruvate fermentation to acetoin III

- 4-methylbenzyl alcohol + NAD+ => 4-methylbenzaldehyde + NADH + H+ in the system. 4-methylbenzyl alcohol dehydrogenase (EC 1.1.1.90), encoded by lp_3054.
Subsystem: p-xylene degradation to p-toluate

- 4-(beta-D-ribofuranosyl)-N-succinylaminobenzene 5'-phosphate => 4-(beta-D-ribofuranosyl)aminobenzene-5'-phosphate + fumarate in the system. 4-(beta-D-ribofuranosyl)-N-succinylaminobenzene 5'-phosphate lyase, encoded by lp_3269.
Subsystem: tetrahydromethanopterin biosynthesis

- NADH + H+ + Trans-D3-cis-D7-tetradecenoyl-ACPs => Cis-Delta7-tetradecenoyl-ACPs + NAD+ in the system. cis-Delta7-tetradecenoyl-[acp]:NAD+ oxidoreductase (EC 1.3.1.9), encoded by lp_1681.
- NADH + H+ + O-[S-(2E,9Z-hexadecadienoylpantetheine)-4'-phosphoryl]-L-serine residue => NAD+ + O-(S-9Z-hexadecenoylpantetheine-4'-phosphoryl)-L-serine residue in the system. palmitoleoyl-[acp]:NAD+ oxidoreductase (EC 1.3.1.9), encoded by lp_1681.
Subsystem: palmitoleate biosynthesis I (from (5Z)-dodec-5-enoate)

- beta-L-lyxopyranose <=> L-xylulose in the system. L-lyxose isomerase, encoded by lp_3593.
- L-ribulose 5-phosphate <=> D-xylulose 5-phosphate in the system. L-ribulose-5-phosphate 4-epimerase (EC 5.1.3.4), encoded by lp_3555.
Subsystem: L-lyxose degradation

- Acyl carrier protein + malonyl-CoA => CoA + Malonyl-acyl-carrierprotein- in the system. malonyl CoA-acyl carrier protein transacylase;malonyl-CoA-ACP transacylase;malonyl-CoA:ACP transacylase;[acyl-carrier protein] S-malonyltransferase;[acp] S-malonyltransferase;malonyl CoA-acyl carrier protein transacylase, mitochondrial;malonyl-CoA:[acyl-carrier protein] S-malonyltransferase;[acyl-carrier-protein] S-malonyltransferase (EC 2.3.1.86, 2.3.1.85, 2.3.1.39), encoded by lp_1673.
Subsystem: octanoyl-[acyl-carrier protein] biosynthesis (mitochondria, yeast)

- Acyl carrier protein + malonyl-CoA => CoA + Malonyl-acyl-carrierprotein- in the system. malonyl CoA-acyl carrier protein transacylase;malonyl-CoA-ACP transacylase;malonyl-CoA:ACP transacylase;[acyl-carrier protein] S-malonyltransferase;[acp] S-malonyltransferase;malonyl CoA-acyl carrier protein transacylase, mitochondrial;malonyl-CoA:[acyl-carrier protein] S-malonyltransferase;[acyl-carrier-protein] S-malonyltransferase (EC 2.3.1.86, 2.3.1.85, 2.3.1.39), encoded by lp_1673.
Subsystem: fatty acid biosynthesis (plant mitochondria)

- NAD+ + Pyruvate-dehydrogenase-dihydrolipoate => NADH + H+ + Pyruvate-dehydrogenase-lipoate in the system. dihydrolipoamide dehydrogenase;lipoate acetyltransferase N6-(dihydrolipoyl)lysine:NAD+ oxidoreductase;dihydrolipoyl dehydrogenase (EC 1.8.1.4), encoded by lp_1822 or lp_2151 or lp_3267. PMID 13767908, 13471525, 16746974, 10966480.
Subsystem: pyruvate decarboxylation to acetyl CoA

- ATP + D-Glucose => ADP + D-glucose-6-phosphate + H+ in the system. alpha-D-glucopyranose 6-kinase;ATP:D-glucose 6-phosphotransferase;glucokinase;hexokinase (EC 2.7.1.1, 2.7.1.2), encoded by lp_1573.
Subsystem: trehalose degradation II (trehalase)

- ATP + D-Glucose => ADP + D-glucose-6-phosphate + H+ in the system. alpha-D-glucopyranose 6-kinase;ATP:D-glucose 6-phosphotransferase;glucokinase;hexokinase (EC 2.7.1.1, 2.7.1.2), encoded by lp_1573.
- beta-D-glucopyranose 1-phosphate <=> beta-D-glucose 6-phosphate in the system. beta-phosphoglucomutase (EC 5.4.2.6), encoded by lp_0027 or lp_0066.
Subsystem: trehalose degradation IV

- UDP-alpha-D-glucose <=> UDP-alpha-D-galactose in the system. UDP-glucose 4-epimerase;UDP-glucose-4-epimerase;UDP-galactose 4-epimerase;UDP-D-glucose/UDP-D-galactose 4-epimerase (EC 5.1.3.2), encoded by lp_0709 or lp_3481.
Subsystem: colanic acid building blocks biosynthesis

- UDP-alpha-D-glucose <=> UDP-alpha-D-galactose in the system. UDP-glucose 4-epimerase;UDP-glucose-4-epimerase;UDP-galactose 4-epimerase;UDP-D-glucose/UDP-D-galactose 4-epimerase (EC 5.1.3.2), encoded by lp_0709 or lp_3481.
- alpha-D-galactose + ATP <=> ADP + alpha-D-galactose 1-phosphate + H+ in the system. galactokinase (EC 2.7.1.6), encoded by lp_3482.
Subsystem: D-galactose detoxification

- UDP-alpha-D-glucose <=> UDP-alpha-D-galactose in the system. UDP-glucose 4-epimerase;UDP-glucose-4-epimerase;UDP-galactose 4-epimerase;UDP-D-glucose/UDP-D-galactose 4-epimerase (EC 5.1.3.2), encoded by lp_0709 or lp_3481.
Subsystem: UDP-alpha-D-galactose biosynthesis

- ATP + D-xylulose => ADP + H+ + D-xylulose 5-phosphate in the system. D-xylulokinase;D-xylulose kinase;D-xyulokinase (EC 2.7.1.17), encoded by lp_1250.
Subsystem: xylose degradation I

- ATP + D-xylulose => ADP + H+ + D-xylulose 5-phosphate in the system. D-xylulokinase;D-xylulose kinase;D-xyulokinase (EC 2.7.1.17), encoded by lp_1250.
Subsystem: xylitol degradation

- ATP + D-xylulose => ADP + H+ + D-xylulose 5-phosphate in the system. D-xylulokinase;D-xylulose kinase;D-xyulokinase (EC 2.7.1.17), encoded by lp_1250.
Subsystem: D-arabitol degradation

- L-cysteinyl-glycine + H2O => L-cysteine + glycine in the system. cysteinylglycine dipeptidase;Cys-Gly metallodipeptidase (EC 3.4.13.18), encoded by lp_0937.
Subsystem: glutathione degradation (DUG pathway - yeast)

- L-cysteinyl-glycine + H2O => L-cysteine + glycine in the system. cysteinylglycine dipeptidase;Cys-Gly metallodipeptidase (EC 3.4.13.18), encoded by lp_0937.
Subsystem: gamma-glutamyl cycle

- 5-10-METHENYL-THF-GLU-N + H2O <=> FORMYL-THF-GLU-N + H+ in the system. 5,10-methenyl-tetrahydropteroyl-[gamma-Glu] 5-hydrolase (decyclizing);methenyl tetrahydrofolate cyclohydrolase;5,10-methenyltetrahydrofolate 5-hydrolase (decyclizing);methenyltetrahydrofolate cyclohydrolase (EC 3.5.4.9), encoded by lp_1599.
- N1-(5-phospho-beta-D-ribosyl)glycinamide + FORMYL-THF-GLU-N <=> N2-formyl-N1-(5-phospho-beta-D-ribosyl)glycinamide + H+ + H4PteGlun in the system. phosphoribosylglycinamide formyltransferase (EC 2.1.2.2), encoded by lp_2721.
Subsystem: tetrahydrofolate salvage from 5,10-methenyltetrahydrofolate

- 5-10-METHENYL-THF-GLU-N + H2O <=> FORMYL-THF-GLU-N + H+ in the system. 5,10-methenyl-tetrahydropteroyl-[gamma-Glu] 5-hydrolase (decyclizing);methenyl tetrahydrofolate cyclohydrolase;5,10-methenyltetrahydrofolate 5-hydrolase (decyclizing);methenyltetrahydrofolate cyclohydrolase (EC 3.5.4.9), encoded by lp_1599.
- acetate + ATP <=> acetyl phosphate + ADP in the system. acetate kinase (EC 2.7.2.1), encoded by lp_0210 or lp_0310 or lp_2242.
Subsystem: purine nucleobases degradation I (anaerobic)

- 5-10-METHENYL-THF-GLU-N + H2O <=> FORMYL-THF-GLU-N + H+ in the system. 5,10-methenyl-tetrahydropteroyl-[gamma-Glu] 5-hydrolase (decyclizing);methenyl tetrahydrofolate cyclohydrolase;5,10-methenyltetrahydrofolate 5-hydrolase (decyclizing);methenyltetrahydrofolate cyclohydrolase (EC 3.5.4.9), encoded by lp_1599.
Subsystem: L-histidine degradation III

- NADPH + H+ + succinate semialdehyde => 4-hydroxybutanoate + NADP+ in the system. succinate semialdehyde reductase;succinate semialdehyde reductase (NADPH), encoded by lp_1665. PMID 16460003.
Subsystem: crotonyl-CoA/ethylmalonyl-CoA/hydroxybutyryl-CoA cycle (engineered)

- acetyl-CoA + a [BCCP dimer]-N6-carboxybiotinyl-L-lysine => malonyl-CoA + a [BCCP dimer]-N6-biotinyl-L-lysine in the system. acetyl/propionyl-coa carboxylase alpha chain;acetyl-CoA carboxylase;acetyl CoA carboxytransferase;acetyl-CoA carboxyltransferase;Biotin carboxylase;acetyl-CoA carboxytransferase, encoded by lp_0591 or lp_0592 or lp_1679 or lp_1680.
Subsystem: candicidin biosynthesis

- acetyl-CoA + a [BCCP dimer]-N6-carboxybiotinyl-L-lysine => malonyl-CoA + a [BCCP dimer]-N6-biotinyl-L-lysine in the system. acetyl/propionyl-coa carboxylase alpha chain;acetyl-CoA carboxylase;acetyl CoA carboxytransferase;acetyl-CoA carboxyltransferase;Biotin carboxylase;acetyl-CoA carboxytransferase, encoded by lp_0591 or lp_0592 or lp_1679 or lp_1680.
- ATP + hydrogencarbonate + a [BCCP dimer]-N6-biotinyl-L-lysine => ADP + H+ + phosphate + a [BCCP dimer]-N6-carboxybiotinyl-L-lysine in the system. biotin carboxylase;Biotin carboxylase (EC 6.3.4.14), encoded by lp_1678.
Subsystem: glyoxylate assimilation

- acetyl-CoA + a [BCCP dimer]-N6-carboxybiotinyl-L-lysine => malonyl-CoA + a [BCCP dimer]-N6-biotinyl-L-lysine in the system. acetyl/propionyl-coa carboxylase alpha chain;acetyl-CoA carboxylase;acetyl CoA carboxytransferase;acetyl-CoA carboxyltransferase;Biotin carboxylase;acetyl-CoA carboxytransferase, encoded by lp_0591 or lp_0592 or lp_1679 or lp_1680.
- ATP + hydrogencarbonate + a [BCCP dimer]-N6-biotinyl-L-lysine => ADP + H+ + phosphate + a [BCCP dimer]-N6-carboxybiotinyl-L-lysine in the system. biotin carboxylase;Biotin carboxylase (EC 6.3.4.14), encoded by lp_1678.
Subsystem: 3-hydroxypropanoate cycle

- ATP + L-glutamate + GLT-tRNAs => AMP + Charged-GLT-tRNAs + diphosphate in the system. glutamyl-tRNAGlu synthetase;glutamatemdashtRNA ligase (EC 6.1.1.17), encoded by lp_0609.
Subsystem: tetrapyrrole biosynthesis I (from glutamate)

- ATP + L-glutamate => ADP + gamma-L-glutamyl 5-phosphate in the system. glutamate 5-kinase;gamma-glutamyl kinase (EC 2.7.2.11), encoded by lp_0016.
- gamma-L-glutamyl 5-phosphate + NADPH + H+ => L-glutamate-5-semialdehyde + NADP+ + phosphate in the system. glutamate-5-semialdehyde dehydrogenase;gamma-glutamyl phosphate reductase (EC 1.2.1.41), encoded by lp_0017.
Subsystem: L-Ndelta-acetylornithine biosynthesis

- ATP + L-glutamate => ADP + gamma-L-glutamyl 5-phosphate in the system. glutamate 5-kinase;gamma-glutamyl kinase (EC 2.7.2.11), encoded by lp_0016.
- gamma-L-glutamyl 5-phosphate + NADPH + H+ => L-glutamate-5-semialdehyde + NADP+ + phosphate in the system. glutamate-5-semialdehyde dehydrogenase;gamma-glutamyl phosphate reductase (EC 1.2.1.41), encoded by lp_0017.
Subsystem: L-ornithine biosynthesis II

- Enoylglutaryl-ACP-methyl-esters + NADH + H+ => Glutaryl-ACP-methyl-esters + NAD+ in the system. enoylglutaryl-[acp] methyl ester reductase (EC 1.3.1.9), encoded by lp_1681.
- Enoylpimeloyl-ACP-methyl-esters + NADH + H+ => NAD+ + O-[S-(6-methoxycarbonylhexanoyl)pantetheine-4'-phosphoryl]-L-serine(1-) residue in the system. enoylpimeloyl-[acp] methyl ester reductase (EC 1.3.1.9), encoded by lp_1681.
Subsystem: 8-amino-7-oxononanoate biosynthesis I

- S-adenosyl-L-homocysteine + H2O => adenine + S-ribosyl-L-homocysteine in the system. S-adenosylhomocysteine nucleosidase (EC 3.2.2.9), encoded by lp_2181.
- S-ribosyl-L-homocysteine => autoinducer 2 + L-homocysteine in the system. S-ribosylhomocysteine lyase (EC 4.4.1.21), encoded by lp_0774.
Subsystem: autoinducer AI-2 biosynthesis II (Vibrio)

- S-adenosyl-L-homocysteine + H2O => adenine + S-ribosyl-L-homocysteine in the system. S-adenosylhomocysteine nucleosidase (EC 3.2.2.9), encoded by lp_2181.
- S-ribosyl-L-homocysteine => autoinducer 2 + L-homocysteine in the system. S-ribosylhomocysteine lyase (EC 4.4.1.21), encoded by lp_0774.
Subsystem: autoinducer AI-2 biosynthesis I

- D-glucose-6-phosphate + NADP+ => 6-phospho D-glucono-1,5-lactone + NADPH + H+ in the system. glucose-6-phosphate dehydrogenase;glucose-6-phosphate 1-dehydrogenase;NADP+-dependent glucose-6-phosphate dehydrogenase (EC 1.1.1.49), encoded by lp_2681.
Subsystem: NAD/NADP-NADH/NADPH cytosolic interconversion (yeast)

- D-glucose-6-phosphate + NADP+ => 6-phospho D-glucono-1,5-lactone + NADPH + H+ in the system. glucose-6-phosphate dehydrogenase;glucose-6-phosphate 1-dehydrogenase;NADP+-dependent glucose-6-phosphate dehydrogenase (EC 1.1.1.49), encoded by lp_2681.
- 6-phospho D-glucono-1,5-lactone + H2O => D-gluconate 6-phosphate + H+ in the system. 6-phosphogluconolactonase (EC 3.1.1.31), encoded by lp_2219.
Subsystem: superpathway of glycolysis and Entner-Doudoroff

- ATP + (R)-pantothenate => (R)-4'-phosphopantothenate + ADP + H+ in the system. pantothenate kinase (EC 2.7.1.33), encoded by lp_0913.
Subsystem: superpathway of coenzyme A biosynthesis III (mammals)

- ATP + (R)-pantothenate => (R)-4'-phosphopantothenate + ADP + H+ in the system. pantothenate kinase (EC 2.7.1.33), encoded by lp_0913.
Subsystem: phosphopantothenate biosynthesis I

- ATP + (R)-pantothenate => (R)-4'-phosphopantothenate + ADP + H+ in the system. pantothenate kinase (EC 2.7.1.33), encoded by lp_0913.
Subsystem: phosphopantothenate biosynthesis II

- citrate + CITRATE-LYASE + H+ => acetate + Citrate-Lyase-Citryl-Form in the system. citrate CoA-transferase;citrate-ACP transferase (EC 2.8.3.10), encoded by lp_1109.
Subsystem: citrate degradation

- 1D-myo-inositol 1-monophosphate + H2O => myo-inositol + phosphate in the system. inositol-1-phosphate monophosphatase;myo-inositol 1-phosphate monophosphatase;inositol-phosphate phosphatase;myo-inositol-1-phosphate monophosphatase;inositol-1(or 4)-monophosphatase (EC 3.1.3.25), encoded by lp_2147.
Subsystem: phytate degradation I

- di-trans,octa-cis-undecaprenyl phosphate + UDP-N-acetyl-alpha-D-glucosamine => N-acetyl-alpha-D-glucosaminyldiphospho-ditrans,octacis-undecaprenol + UMP in the system. UDP-N-acetylglucosaminemdashundecaprenyl-phosphate N-acetylglucosaminephosphotransferase;undecaprenyl-phosphate N-acetylglucosaminyl 1-phosphate transferase (EC 2.7.8.33), encoded by lp_0730.
Subsystem: beta-D-galactosaminyl-(1rarr3)-N-acetyl-alpha-D-galactosamine biosynthesis

- di-trans,octa-cis-undecaprenyl phosphate + UDP-N-acetyl-alpha-D-glucosamine => N-acetyl-alpha-D-glucosaminyldiphospho-ditrans,octacis-undecaprenol + UMP in the system. UDP-N-acetylglucosaminemdashundecaprenyl-phosphate N-acetylglucosaminephosphotransferase;undecaprenyl-phosphate N-acetylglucosaminyl 1-phosphate transferase (EC 2.7.8.33), encoded by lp_0730.
Subsystem: Escherichia coli serotype O86 O-antigen biosynthesis

- di-trans,octa-cis-undecaprenyl phosphate + UDP-N-acetyl-alpha-D-glucosamine => N-acetyl-alpha-D-glucosaminyldiphospho-ditrans,octacis-undecaprenol + UMP in the system. UDP-N-acetylglucosaminemdashundecaprenyl-phosphate N-acetylglucosaminephosphotransferase;undecaprenyl-phosphate N-acetylglucosaminyl 1-phosphate transferase (EC 2.7.8.33), encoded by lp_0730.
Subsystem: enterobacterial common antigen biosynthesis

- H+ + 2 pyruvate => (S)-2-acetolactate + CO2 in the system. alpha-acetolactate synthase;(S)-2-acetolactate synthase;pyruvate:pyruvate acetaldehydetransferase (decarboxylating) (EC 2.2.1.6), encoded by lp_1005.
Subsystem: L-valine biosynthesis

- H+ + 2 pyruvate => (S)-2-acetolactate + CO2 in the system. alpha-acetolactate synthase;(S)-2-acetolactate synthase;pyruvate:pyruvate acetaldehydetransferase (decarboxylating) (EC 2.2.1.6), encoded by lp_1005.
Subsystem: pyruvate fermentation to isobutanol (engineered)

- H+ + 2 pyruvate => (S)-2-acetolactate + CO2 in the system. alpha-acetolactate synthase;(S)-2-acetolactate synthase;pyruvate:pyruvate acetaldehydetransferase (decarboxylating) (EC 2.2.1.6), encoded by lp_1005.
Subsystem: pyruvate fermentation to (S)-acetoin

- H+ + 2 pyruvate => (S)-2-acetolactate + CO2 in the system. alpha-acetolactate synthase;(S)-2-acetolactate synthase;pyruvate:pyruvate acetaldehydetransferase (decarboxylating) (EC 2.2.1.6), encoded by lp_1005.
Subsystem: pyruvate fermentation to (R)-acetoin I

- 5-carboxyvanillate + H+ => CO2 + vanillate in the system. 5-carboxyvanillate decarboxylase, encoded by lp_3427. PMID 12200294.
Subsystem: 5,5'-dehydrodivanillate degradation

- dTDP-4-dehydro-beta-L-rhamnose + NADH + H+ => dTDP-L-pneumose + NAD+ in the system. dTDP-6-deoxy-L-talose 4-dehydrogenase (EC 1.1.1.339), encoded by lp_1190.
Subsystem: superpathway of dTDP-glucose-derived O-antigen building blocks biosynthesis

- ammonium + ATP + ditrans,octacis-undecaprenyldiphospho-N-acetyl-(N-acetylglucosaminyl)muramoyl-L-alanyl-gamma-D-isoglutaminyl-N-(beta-D-asparatyl)-L-lysyl-D-alanyl-D-alanine => AMP + ditrans,octacis-undecaprenyldiphospho-N-acetyl-(N-acetylglucosaminyl)muramoyl-L-alanyl-gamma-D-isoglutaminyl-N-(beta-D-asparaginyl)-L-lysyl-D-alanyl-D-alanine + diphosphate + H+ in the system. asparagine synthase, encoded by lp_0980 or lp_3085.
Subsystem: peptidoglycan cross-bridge biosynthesis II (E. faecium)

- (+)-7-epi-12-hydroxyjasmonoyl-L-isoleucine + H2O => cis-tuberonic acid + L-isoleucine in the system. jasmonoyl-L-isoleucine hydrolase;12-hydroxyjasmonoyl-L-isoleucine hydrolase (EC 3.5.1.127), encoded by lp_1086 or lp_1664 or lp_2263 or lp_3044.
Subsystem: jasmonoyl-L-isoleucine inactivation

- 2-Me-Branched-234-Sat-FALD + NAD+ + H2O => 2-Me-Branched-234-Sat-FA + NADH + 2 H+ in the system. 2-methyl branched fatty aldehyde dehydrogenase (EC 1.2.1.3), encoded by lp_0047.
Subsystem: fatty acid alpha-oxidation II

- glycocholate + H2O => cholate + glycine in the system. glycocholate hydrolase (EC 3.5.1.24), encoded by lp_0067 or lp_3362 or lp_3536.
Subsystem: bile acids degradation

- glycocholate + H2O => cholate + glycine in the system. glycocholate hydrolase (EC 3.5.1.24), encoded by lp_0067 or lp_3362 or lp_3536.
Subsystem: glycocholate metabolism (bacteria)

- L-dihydroanticapsin + NAD+ => L-anticapsin + NADH + H+ in the system. dihydroanticapsin dehydrogenase (EC 1.1.1.385), encoded by lp_2764.
Subsystem: bacilysin biosynthesis

- phosphate + alpha,alpha-trehalose 6-phosphate <=> beta-D-glucopyranose 1-phosphate + beta-D-glucose 6-phosphate in the system. trehalose-6-phosphate phosphorylase (EC 2.4.1.216), encoded by lp_0028.
- beta-D-glucopyranose 1-phosphate <=> beta-D-glucose 6-phosphate in the system. beta-phosphoglucomutase (EC 5.4.2.6), encoded by lp_0027 or lp_0066.
Subsystem: trehalose degradation III

- (2-aminoethyl)phosphonate + pyruvate <=> phosphonoacetaldehyde + L-alanine in the system. 2-aminoethylphosphonate aminotransferase (EC 2.6.1.37), encoded by lp_0710.
Subsystem: 2-aminoethylphosphonate degradation II

- 1D-chiro-inositol + NAD+ <=> 1-keto-D-chiro-inositol + NADH + H+ in the system. 1D-chiro-inositol 1-dehydrogenase (EC 1.1.1.369), encoded by lp_3606. PMID 112095, 16461681.
- myo-inositol + NAD+ <=> scyllo-inosose + NADH + H+ in the system. myo-inositol 2-dehydrogenase (EC 1.1.1.18), encoded by lp_3605 or lp_3606 or lp_3608 or lp_3612. PMID 20133360.
Subsystem: myo-, chiro- and scyllo-inositol degradation

- acetyl-CoA + Acyl carrier protein <=> Acetyl-ACP + CoA in the system. [acyl-carrier-protein] S-acetyltransferase;acetyl CoA:ACP transacylase;acetyl-CoA:ACP transacylase (EC 2.3.1.86, 2.3.1.85, 2.3.1.38), encoded by lp_0588 or lp_1671.
Subsystem: superpathway of fatty acid biosynthesis initiation (E. coli)

- acetyl-CoA + Acyl carrier protein <=> Acetyl-ACP + CoA in the system. [acyl-carrier-protein] S-acetyltransferase;acetyl CoA:ACP transacylase;acetyl-CoA:ACP transacylase (EC 2.3.1.86, 2.3.1.85, 2.3.1.38), encoded by lp_0588 or lp_1671.
Subsystem: fatty acid biosynthesis initiation II

- NAD+ + phenylacetaldehyde + H2O <=> NADH + phenylacetate + 2 H+ in the system. phenylacetaldehyde dehydrogenase (EC 1.2.1.39), encoded by lp_0047.
Subsystem: styrene degradation

- NAD+ + phenylacetaldehyde + H2O <=> NADH + phenylacetate + 2 H+ in the system. phenylacetaldehyde dehydrogenase (EC 1.2.1.39), encoded by lp_0047.
Subsystem: phenylethylamine degradation II

- NAD+ + phenylacetaldehyde + H2O <=> NADH + phenylacetate + 2 H+ in the system. phenylacetaldehyde dehydrogenase (EC 1.2.1.39), encoded by lp_0047.
Subsystem: L-phenylalanine degradation IV (mammalian, via side chain)

- NAD+ + phenylacetaldehyde + H2O <=> NADH + phenylacetate + 2 H+ in the system. phenylacetaldehyde dehydrogenase (EC 1.2.1.39), encoded by lp_0047.
Subsystem: phenylethylamine degradation I

- NAD+ + phenylacetaldehyde + H2O <=> NADH + phenylacetate + 2 H+ in the system. phenylacetaldehyde dehydrogenase (EC 1.2.1.39), encoded by lp_0047.
Subsystem: L-phenylalanine degradation II (anaerobic)

- D-serine => 2-aminoprop-2-enoate + H+ + H2O in the system. D-serine ammonia-lyase (pyruvate-forming), encoded by lp_2776.
Subsystem: D-serine degradation

- ATP + 5-(2-hydroxyethyl)-4-methylthiazole => ADP + H+ + 4-methyl-5-(2-phosphooxyethyl)thiazole in the system. hydroxyethylthiazole kinase (EC 2.7.1.50), encoded by lp_0113.
- 4-amino-2-methyl-5-(diphosphomethyl)pyrimidine + H+ + 4-methyl-5-(2-phosphooxyethyl)thiazole => diphosphate + thiamine phosphate in the system. thiamine phosphate synthase;thiamine monophosphate pyrophosphorylase;TMP diphosphorylase;thiamine-phosphate diphosphorylase (EC 2.5.1.3), encoded by lp_0114 or lp_0115.
Subsystem: thiamine salvage II

- 2-oxoglutarate + L-2-aminoadipate <=> 2-oxoadipate + L-glutamate in the system. alpha-aminoadipate aminotransferase;L-2-aminoadipate aminotransferase;2-aminoadipate-2-oxoglutarate aminotransferase (EC 2.6.1.39), encoded by lp_1407 or lp_3207.
Subsystem: L-lysine degradation II (L-pipecolate pathway)

- 2-oxoglutarate + L-2-aminoadipate <=> 2-oxoadipate + L-glutamate in the system. alpha-aminoadipate aminotransferase;L-2-aminoadipate aminotransferase;2-aminoadipate-2-oxoglutarate aminotransferase (EC 2.6.1.39), encoded by lp_1407 or lp_3207.
Subsystem: L-lysine biosynthesis IV

- 2-oxoglutarate + L-2-aminoadipate <=> 2-oxoadipate + L-glutamate in the system. alpha-aminoadipate aminotransferase;L-2-aminoadipate aminotransferase;2-aminoadipate-2-oxoglutarate aminotransferase (EC 2.6.1.39), encoded by lp_1407 or lp_3207.
Subsystem: L-lysine degradation V

- 2-oxoglutarate + L-2-aminoadipate <=> 2-oxoadipate + L-glutamate in the system. alpha-aminoadipate aminotransferase;L-2-aminoadipate aminotransferase;2-aminoadipate-2-oxoglutarate aminotransferase (EC 2.6.1.39), encoded by lp_1407 or lp_3207.
Subsystem: L-lysine degradation XI (mammalian)

- 6-(hydroxymethyl)-7,8-dihydropterin + ATP => AMP + (7,8-dihydropterin-6-yl)methyl diphosphate + H+ in the system. 6-hydroxymethyl-7,8-dihydropterin pyrophosphokinase;ATP:2-amino-4-hydroxy-6-hydroxymethyl-7,8-dihydropteridine 6-diphosphotransferase;2-amino-4-hydroxy-6-hydroxymethyldihydropteridine pyrophosphokinase;2-amino-4-hydroxy-6-hydroxymethyldihydropteridine diphosphokinase (EC 2.7.6.3), encoded by lp_3298.
Subsystem: 6-hydroxymethyl-dihydropterin diphosphate biosynthesis V (Pyrococcus)

- 6-(hydroxymethyl)-7,8-dihydropterin + ATP => AMP + (7,8-dihydropterin-6-yl)methyl diphosphate + H+ in the system. 6-hydroxymethyl-7,8-dihydropterin pyrophosphokinase;ATP:2-amino-4-hydroxy-6-hydroxymethyl-7,8-dihydropteridine 6-diphosphotransferase;2-amino-4-hydroxy-6-hydroxymethyldihydropteridine pyrophosphokinase;2-amino-4-hydroxy-6-hydroxymethyldihydropteridine diphosphokinase (EC 2.7.6.3), encoded by lp_3298.
- GTP + 3 H2O => 2,5-diamino-6-(5-phospho-D-ribosylamino)pyrimidin-4(3H)-one + formate + diphosphate + 2 H+ in the system. GTP cyclohydrolase II (EC 3.5.4.25), encoded by lp_1437.
Subsystem: 6-hydroxymethyl-dihydropterin diphosphate biosynthesis III (Chlamydia)

- 6-(hydroxymethyl)-7,8-dihydropterin + ATP => AMP + (7,8-dihydropterin-6-yl)methyl diphosphate + H+ in the system. 6-hydroxymethyl-7,8-dihydropterin pyrophosphokinase;ATP:2-amino-4-hydroxy-6-hydroxymethyl-7,8-dihydropteridine 6-diphosphotransferase;2-amino-4-hydroxy-6-hydroxymethyldihydropteridine pyrophosphokinase;2-amino-4-hydroxy-6-hydroxymethyldihydropteridine diphosphokinase (EC 2.7.6.3), encoded by lp_3298.
Subsystem: 6-hydroxymethyl-dihydropterin diphosphate biosynthesis II (Methanocaldococcus)

- cytidine + H2O => cytosine + D-Ribose in the system. cytidine nucleosidase (EC 3.2.2.3), encoded by lp_0363 or lp_2591 or lp_3615.
Subsystem: pyrimidine ribonucleosides salvage III

- ATP + H+ + sulfate <=> adenosine 5'-phosphosulfate + diphosphate in the system. sulfate adenylyltransferase;ATP sulfurylase (EC 2.7.7.4), encoded by lp_1378.
Subsystem: sulfate reduction V (dissimilatory, to thiosulfate)

- ATP + H+ + sulfate <=> adenosine 5'-phosphosulfate + diphosphate in the system. sulfate adenylyltransferase;ATP sulfurylase (EC 2.7.7.4), encoded by lp_1378.
Subsystem: sulfate reduction IV (dissimilatory, to hydrogen sufide))

- ATP + H+ + sulfate <=> adenosine 5'-phosphosulfate + diphosphate in the system. sulfate adenylyltransferase;ATP sulfurylase (EC 2.7.7.4), encoded by lp_1378.
Subsystem: sulfate reduction III (assimilatory)

- ATP + H+ + sulfate <=> adenosine 5'-phosphosulfate + diphosphate in the system. sulfate adenylyltransferase;ATP sulfurylase (EC 2.7.7.4), encoded by lp_1378.
Subsystem: sulfate reduction II (assimilatory)

- ATP + H+ + sulfate <=> adenosine 5'-phosphosulfate + diphosphate in the system. sulfate adenylyltransferase;ATP sulfurylase (EC 2.7.7.4), encoded by lp_1378.
- adenosine 5'-phosphosulfate + ATP <=> ADP + 3'-phosphoadenylyl-sulfate + H+ in the system. adenylyl-sulfate kinase;APS kinase;adenylylsulfate kinase (EC 2.7.1.25), encoded by lp_1379.
Subsystem: sulfate activation for sulfonation

- ATP + H+ + sulfate <=> adenosine 5'-phosphosulfate + diphosphate in the system. sulfate adenylyltransferase;ATP sulfurylase (EC 2.7.7.4), encoded by lp_1378.
Subsystem: sulfite oxidation III

- ADP + Reduced-NrdH-Proteins => dADP + Oxidized-NrdH-Proteins + H2O in the system. 2'-deoxyadenosine 5'-diphosphate:oxidized NrdH glutaredoxin-like protein oxidoreductase;ADP reductase (EC 1.17.4.1), encoded by lp_0693.
- ATP + dADP => ADP + dATP in the system. dADP kinase (EC 2.7.4.6), encoded by lp_0242.
Subsystem: adenosine deoxyribonucleotides de novo biosynthesis II